AGORA2 Bacillus subtilis subsp subtilis str BSP1: Ubiquinone and other terpenoid-quinone biosynthesis
Organism: Bacillus subtilis subsp subtilis str BSP1
22 reactions and 8 genes.

- 4-hydroxybenzoate + all-trans-Octaprenyl diphosphate -> 3-Octaprenyl-4-hydroxybenzoate + Diphosphate in the cytosol. Hydroxybenzoate octaprenyltransferase (EC 2.5.1.39), no gene assigned.
- 3-Octaprenyl-4-hydroxybenzoate + H+ -> 2-Octaprenylphenol + CO2 in the cytosol. Octaprenyl-hydroxybenzoate decarboxylase (EC 4.1.1.-), encoded by A7A1_RS18710.
- 2-Octaprenylphenol + 2 ATP + 3 H2O + NAD+ -> 2-Octaprenyl-6-hydroxyphenol + 2 ADP + 3 H+ + NADH + 2 phosphate in the cytosol. 2-Octaprenylphenol hydroxylase (anaerobic), no gene assigned.
- 2-Octaprenyl-6-hydroxyphenol + S-Adenosyl-L-methionine -> 2-Octaprenyl-6-methoxyphenol + S-Adenosyl-L-homocysteine + H+ in the cytosol. 2-octaprenyl-6-hydroxyphenol methylase (EC 2.1.1.222, 2.1.1.64), no gene assigned.
- 2-Octaprenyl-6-methoxyphenol + 2 ATP + 3 H2O + NAD+ -> 2-Octaprenyl-6-methoxy-1,4-benzoquinol + 2 ADP + 3 H+ + NADH + 2 phosphate in the cytosol. 2-octaprenyl-6-methoxyphenol hydroxylase (anaerobic) (EC 1.14.13.-), no gene assigned.
- 2-Octaprenyl-6-methoxy-1,4-benzoquinol + S-Adenosyl-L-methionine -> 2-Octaprenyl-3-methyl-6-methoxy- 1,4-benzoquinol + S-Adenosyl-L-homocysteine + H+ in the cytosol. 2-Octaprenyl-6-methoxy-benzoquinol methylase (EC 2.1.1.201), no gene assigned.
- 2-Octaprenyl-3-methyl-6-methoxy- 1,4-benzoquinol + 2 ATP + 3 H2O + NAD+ -> 2-Octaprenyl-3-methyl-5-hydroxy-6-methoxy-1,4-benzoquinol + 2 ADP + 3 H+ + NADH + 2 phosphate in the cytosol. 2-Octaprenyl-3-methyl-6-methoxy-1,4-benzoquinol hydroxylase (anaerobic) (EC 1.14.13.-), no gene assigned.
- 2-Octaprenyl-3-methyl-5-hydroxy-6-methoxy-1,4-benzoquinol + S-Adenosyl-L-methionine -> S-Adenosyl-L-homocysteine + H+ + Ubiquinol-8 in the cytosol. 3-Dimethylubiquinonol 3-methyltransferase (EC 2.1.1.64), no gene assigned.
- S-Adenosyl-L-homocysteine + Menaquinol 7 + NADP+ -> 2-Demethylmenaquinone 7 + S-Adenosyl-L-methionine + NADPH in the cytosol. S-adenosylmethione,2-demthylmenaquinone methyltransferase (menaquinone 7), no gene assigned.
- 2-Demethylmenaquinone 7 + CO2 + NADH + Diphosphate -> 1,4-Dihydroxy-2-naphthoate + all-trans-Heptaprenyl diphosphate + NAD+ in the cytosol. 1,4-dihydroxy-2-naphthoate polyprenyltransferase (EC 2.5.1.74), no gene assigned.
- 1,4-Dihydroxy-2-naphthoate + all-trans-Octaprenyl diphosphate -> 2-Demethylmenaquinone 8 + CO2 + H+ + Diphosphate in the cytosol. 1,4-dihydroxy-2-naphthoate octaprenyltransferase, no gene assigned.
- 2-Demethylmenaquinone 8 + S-Adenosyl-L-methionine <-> S-Adenosyl-L-homocysteine + H+ + Menaquinone 8 in the cytosol. S-adenosylmethione:2-demthylmenaquinone methyltransferase (menaquinone 8), no gene assigned.
- 1,4-Dihydroxy-2-naphthoate + H+ + all-trans-Octaprenyl diphosphate -> 2-Demethylmenaquinol 8 + CO2 + Diphosphate in the cytosol. 1,4-dihydroxy-2-naphthoate octaprenyltransferase (EC 2.5.1.74), no gene assigned.
- chorismate <-> Isochorismate in the cytosol. isochorismate synthase (EC 5.4.99.6), encoded by A7A1_RS05515 or A7A1_RS04785 or A7A1_RS05515.
- 2-Oxoglutarate + H+ + Isochorismate <-> 2-Succinyl-6-hydroxy-2,4-cyclohexadiene-1-carboxylate + CO2 + Pyruvate in the cytosol. 2 succinyl 6 hydroxy 2 4 cyclohexadiene 1 carboxylate synthase (EC 4.2.99.20, 2.2.1.9), no gene assigned.
- 2-Succinyl-6-hydroxy-2,4-cyclohexadiene-1-carboxylate -> H2O + o-Succinylbenzoate in the cytosol. O-succinylbenzoate-CoA synthase (EC 4.2.1.-), encoded by A7A1_RS05540.
- ATP + CoA + o-Succinylbenzoate -> AMP + Diphosphate + O-Succinylbenzoyl-CoA in the cytosol. o-succinylbenzoate-CoA ligase (EC 6.2.1.26), encoded by A7A1_RS05535.
- H+ + O-Succinylbenzoyl-CoA -> 1,4-Dihydroxy-2-naphthoyl-CoA + H2O in the cytosol. 1,4-dihydroxy-2-naphthoyl-CoA synthase, encoded by A7A1_RS05530.
- 1,4-Dihydroxy-2-naphthoyl-CoA + H2O -> CoA + 1,4-Dihydroxy-2-naphthoate + H+ in the cytosol. 1,4-dihydroxy-2-naphthoyl-CoA hydrolase, no gene assigned.
- O-Succinylbenzoyl-CoA -> CoA + 1,4-Dihydroxy-2-naphthoate in the cytosol. naphthoate synthase (EC 4.1.3.36), encoded by A7A1_RS05530.
- 2-Oxoglutarate + H+ + Isochorismate -> 2-Succinyl-5-enolpyruvyl-6-hydroxy-3-cyclohexene-1-carboxylate + CO2 in the cytosol. 2-succinyl-5-enolpyruvyl-6-hydroxy-3-cyclohexene-1-carboxylic-acid synthase (EC 2.2.1.9), encoded by A7A1_RS05520.
- 2-Succinyl-5-enolpyruvyl-6-hydroxy-3-cyclohexene-1-carboxylate -> 2-Succinyl-6-hydroxy-2,4-cyclohexadiene-1-carboxylate + Pyruvate in the cytosol. 2-succinyl-6-hydroxy-2,4-cyclohexadiene-1-carboxylate synthase (EC 4.2.99.20), encoded by A7A1_RS05525.

Genes: A7A1_RS05530, A7A1_RS05515, A7A1_RS04785, A7A1_RS18710, A7A1_RS05520, A7A1_RS05525, A7A1_RS05535, A7A1_RS05540